One subsystem of bin1 (pavan-kumar-s/community_modelling), a genome-scale metabolic model of an organism or community that the file does not name: 15 reactions and 14 genes.

1. acetyl-CoA:L-serine O-acetyltransferase, EC 2.3.1.30
   Acetyl-CoA + L-Serine => CoA + O-Acetyl-L-serine  (cytosol)
   Genes: NODE_11_85888_85070 or NODE_8_26341_27159

2. O3-acetyl-L-serine:hydrogen-sulfide 2-amino-2-carboxyethyltransferase, EC 2.5.1.47
   O-Acetyl-L-serine + H2S => Acetate + L-Cysteine  (cytosol)
   Genes: NODE_17_8765_9700 or NODE_17_16897_16397

3. O3-Acetyl-L-serine acetate-lyase (adding hydrogen sulfide), EC 2.5.1.47
   O-Acetyl-L-serine + H2S2O3 <=> H+ + Acetate + S-sulfocysteine  (cytosol)
   Genes: NODE_17_8765_9700 or NODE_17_16897_16397

4. cysteine synthase (Selenide), EC 2.5.1.47
   O-Acetyl-L-serine + Selenide <=> H+ + Acetate + L-Selenocysteine  (cytosol)
   Genes: NODE_17_8765_9700 or NODE_17_16897_16397

5. L-Cysteine hydrogen-sulfide-lyase (deaminating; pyruvate-forming), EC 4.4.1.13, 4.4.1.6, 4.4.1.8
   H2O + L-Cysteine => H+ + Pyruvate + NH3 + H2S  (cytosol)
   Genes: NODE_1_1322808_1323977 or NODE_1_1155642_1157003 or NODE_1_1157031_1158164 or NODE_1_1480592_1482124 or NODE_2_492049_493233 or NODE_35_25055_23901 or NODE_3_203391_202396

6. L-Cystine L-Cysteine-lyase (deaminating), EC 4.4.1.13, 4.4.1.6, 4.4.1.8
   H2O + L-Cystine <=> Pyruvate + NH3 + Thiocysteine  (cytosol)
   Genes: NODE_1_1322808_1323977 or NODE_1_1155642_1157003 or NODE_1_1157031_1158164 or NODE_1_1480592_1482124 or NODE_2_492049_493233 or NODE_35_25055_23901 or NODE_3_203391_202396

7. O3-Acetyl-L-serine acetate-lyase (adding hydrogen sulfide), EC 2.5.1.47
   O-Acetyl-L-serine + Selenide => H+ + Acetate + Selenocysteine  (cytosol)
   Genes: NODE_17_8765_9700 or NODE_17_16897_16397

8. O3-acetyl-L-serine:thiosulfate 2-amino-2-carboxyethyltransferase (reducing, L-cysteine-forming), EC 2.5.1.47
   O-Acetyl-L-serine + H2S2O3 + trdrd => H+ + Acetate + L-Cysteine + Sulfite + trdox  (cytosol)
   Genes: NODE_17_8765_9700 or NODE_17_16897_16397

9. Cystathionine L-homocysteine-lyase (deaminating), EC 4.4.1.13, 4.4.1.6, 4.4.1.8
   H2O + Cystathionine => Pyruvate + NH3 + Homocysteine  (cytosol)
   Genes: NODE_1_1322808_1323977 or NODE_1_1155642_1157003 or NODE_1_1157031_1158164 or NODE_1_1480592_1482124 or NODE_2_492049_493233 or NODE_35_25055_23901

10. 5-Methyltetrahydropteroyltri-L-glutamate:L-homocysteine S-methyltransferase, EC 2.1.1.14
   Homocysteine + 5-Methyltetrahydropteroyltri-L-glutamate => L-Methionine + Tetrahydropteroyltri-L-glutamate  (cytosol)
   Genes: NODE_32_64595_66850 or NODE_43_22033_19778

11. 5-methyltetrahydropteroyltri-L-glutamate:L-selenohomocysteine Se-methyltransferase, EC 2.1.1.14
   5-Methyltetrahydropteroyltri-L-glutamate + Selenohomocysteine <=> Tetrahydropteroyltri-L-glutamate + Selenomethionine  (cytosol)
   Genes: NODE_32_64595_66850 or NODE_43_22033_19778 or NODE_7_7808_11362

12. Selenocystathionine L-homocysteine-lyase (deaminating), EC 4.4.1.13, 4.4.1.6, 4.4.1.8
   H2O + Selenocystathionine => Pyruvate + NH3 + Selenohomocysteine  (cytosol)
   Genes: NODE_1_1322808_1323977 or NODE_1_1155642_1157003 or NODE_1_1157031_1158164 or NODE_1_1480592_1482124 or NODE_2_492049_493233 or NODE_35_25055_23901

13. S-Alkyl-L-cysteine alkylthiol-lyase (deaminating), EC 4.4.1.13, 4.4.1.6, 4.4.1.8
   H2O + H+ + S-Alkyl-L-cysteine => Pyruvate + NH3 + Alkyl thiol  (cytosol)
   Genes: NODE_1_1322808_1323977 or NODE_1_1155642_1157003 or NODE_1_1157031_1158164 or NODE_1_1480592_1482124 or NODE_2_492049_493233 or NODE_35_25055_23901

14. RS-CH2-CH(NH3+)COO- thiol-lyase (deaminating), EC 4.4.1.13, 4.4.1.6, 4.4.1.8
   H2O + H+ + S-Aryl-L-cysteine => Pyruvate + NH3 + RSH  (cytosol)
   Genes: NODE_1_1322808_1323977 or NODE_1_1155642_1157003 or NODE_1_1157031_1158164 or NODE_1_1480592_1482124 or NODE_2_492049_493233 or NODE_35_25055_23901

15. L-cystathionine L-homocysteine-lyase (deaminating; pyruvate-forming), EC 4.4.1.13, 4.4.1.6, 4.4.1.8
   H2O + (2R)-2-azaniumyl-4-{[(2R)-2-azaniumyl-2-carboxylatoethyl]sulfanyl}butanoate => Pyruvate + NH3 + Homocysteine  (cytosol)
   Genes: NODE_1_1322808_1323977 or NODE_1_1155642_1157003 or NODE_1_1157031_1158164 or NODE_1_1480592_1482124 or NODE_2_492049_493233 or NODE_35_25055_23901

Genes: NODE_11_85888_85070, NODE_8_26341_27159, NODE_1_1322808_1323977, NODE_1_1155642_1157003, NODE_1_1157031_1158164, NODE_1_1480592_1482124, NODE_2_492049_493233, NODE_35_25055_23901, NODE_3_203391_202396, NODE_17_8765_9700, NODE_17_16897_16397, NODE_32_64595_66850, NODE_43_22033_19778, NODE_7_7808_11362

Subsystem: seleno-amino acid biosynthesis (plants)